Latilactobacillus_curvatus_ELA204029__testmultiplegenomes.RAST.fbamodel (TheMEMOLab/SalmonMicrobialGenomeAtlas_SMGA): Phenylalanine, tyrosine and tryptophan biosynthesis
Organism: Latilactobacillus curvatus
5 reactions and 5 genes.
The model file names no subsystems; reactions are grouped by the subsystem or pathway that their identifiers have in BiGG, VMH, KEGG or MetaCyc, so a group may be only a fragment of its pathway.

1. ATP:shikimate 3-phosphotransferase (rxn01739_c0), EC 2.7.1.71
   ATP + Shikimate -> ADP + H+ + 3-phosphoshikimate  (cytosol_0)
   Genes: Latilactobacillus_curvatus_ELA204029__testmultiplegenomes.RAST.CDS.174

2. Shikimate NADP plus 3 oxidoreductase (rxn01740_c0), EC 1.1.1.25, 1.1.1.282
   NADP + Shikimate <-> NADPH + H+ + 3-Dehydroshikimate  (cytosol_0)
   Genes: Latilactobacillus_curvatus_ELA204029__testmultiplegenomes.RAST.CDS.177

3. Phosphoenolpyruvate D erythrose 4 phosphate C 1 carboxyvinyltransferase phosphate hydrolysing 2 carboxy 2 oxoethyl forming (rxn01332_c0), EC 2.5.1.54, 4.1.2.15
   H2O + Phosphoenolpyruvate + D-Erythrose4-phosphate -> Phosphate + DAHP  (cytosol_0)
   Genes: Latilactobacillus_curvatus_ELA204029__testmultiplegenomes.RAST.CDS.176

4. 2 Dehydro 3 deoxy D arabino heptonate 7 phosphate phosphate lyase cyclyzing (rxn02212_c0), EC 4.2.3.4
   DAHP -> Phosphate + 5-Dehydroquinate  (cytosol_0)
   Genes: Latilactobacillus_curvatus_ELA204029__testmultiplegenomes.RAST.CDS.175

5. 3-Dehydroquinate hydro-lyase (rxn02213_c0), EC 4.2.1.10
   5-Dehydroquinate -> H2O + 3-Dehydroshikimate  (cytosol_0)
   Genes: Latilactobacillus_curvatus_ELA204029__testmultiplegenomes.RAST.CDS.11

Genes: Latilactobacillus_curvatus_ELA204029__testmultiplegenomes.RAST.CDS.174, Latilactobacillus_curvatus_ELA204029__testmultiplegenomes.RAST.CDS.175, Latilactobacillus_curvatus_ELA204029__testmultiplegenomes.RAST.CDS.177, Latilactobacillus_curvatus_ELA204029__testmultiplegenomes.RAST.CDS.11, Latilactobacillus_curvatus_ELA204029__testmultiplegenomes.RAST.CDS.176